Triacylglycerol metabolism TG(14:0/14:0/24:0) (PW007805)

Organism: Saccharomyces cerevisiae S288C
Source: YMDB

Reactions of these enzymes among the pathway's metabolites
1. DG(14:0/24:0/0:0) + Cytidine triphosphate => PA(14:0/14:0) + Hydrogen Ion + CDP; enzyme: CTP-dependent diacylglycerol kinase 1 (DGK1)
2. PA(14:0/14:0) + Water => DG(14:0/24:0/0:0) + Phosphate; enzyme: Phosphatidic acid phosphohydrolase 1 (PAH1)
3. DG(14:0/24:0/0:0) + water => hydron + Palmitic acid + MG(14:0/0:0/0:0); enzyme: Lipase 3 (TGL3)
4. MG(14:0/0:0/0:0) + water => Palmitic acid + hydron + Glycerol; enzyme: Monoglyceride lipase (YJU3)

Proteins
Diacylglycerol O-acyltransferase 1 (DGA1, YOR245C, Q08650); Probable 1-acyl-sn-glycerol-3-phosphate acyltransferase (SLC1, YDL052C, P33333); Glycerol-3-phosphate O-acyltransferase 1 (GPT1, YBL011W, P32784); Glycerol-3-phosphate O-acyltransferase 2 (GPT2, YKR067W, P36148); Lysophospholipid acyltransferase (ALE1, YOR175C, Q08548); CTP-dependent diacylglycerol kinase 1 (DGK1, YOR311C, Q12382); Sterol esterase TGL1 (TGL1, YKL140W, P34163); Lipase 2 (TGL2, YDR058C, P54857); Lipase 3 (TGL3, YMR313C, P40308); Lipase 5 (TGL5, YOR081C, Q12043); Lipase 4 (TGL4, YKR089C, P36165); Monoglyceride lipase (YJU3, YKL094W, P28321); Phosphatidic acid phosphohydrolase 1 (PAH1, YMR165C, P32567); Lysophosphatidic acid:oleoyl-CoA acyltransferase 1 (LOA1, YPR139C, Q06508)

Metabolites
Coenzyme A; CDP; Palmitic acid; Glycerol 3-phosphate; Cytidine triphosphate; Glycerol; cerotic acid; hydron; water; phosphate; PA(16:0/16:1(9Z)); DG(14:0/24:0/0:0); LPA(14:0/0:0); MG(14:0/0:0/0:0); PA(14:0/14:0); TG(14:0/14:0/24:0)